Biosynthesis of cofactors - Methanimicrococcus hongohii
KEGG pathway mehf01240
Organism: Methanimicrococcus hongohii (Prokaryotes > Archaea > Methanobacteriota > Methanimicrococcus)
Projected from a reference pathway through KEGG orthologs, so not all of it need apply to this organism.
Only part of this genome's gene assignments is listed here.
Class: Pathway map

[2-Oxocarboxylic acid chain extension, 2-oxoglutarate => 2-oxoadipate => 2-oxopimelate => 2-oxosuberate (module M00608, complete in this genome)]
1. 2-Oxoglutarate + Acetyl-CoA => (R)-2-Hydroxybutane-1,2,4-tricarboxylate. Acetyl-CoA + H2O + 2-Oxoglutarate <=> (R)-2-Hydroxybutane-1,2,4-tricarboxylate + CoA (R00271, EC 2.3.3.14). Catalysed by methanogen homocitrate synthase: leuA_1 (MmiHf6_03460).
2. (R)-2-Hydroxybutane-1,2,4-tricarboxylate => (Z)-But-1-ene-1,2,4-tricarboxylate. (R)-2-Hydroxybutane-1,2,4-tricarboxylate <=> (Z)-But-1-ene-1,2,4-tricarboxylate + H2O (R03444, EC 4.2.1.114). Catalysed by methanogen homoaconitase large subunit: leuC_1 (MmiHf6_03300); methanogen homoaconitase small subunit: dmdB_1 (MmiHf6_03250).
3. (Z)-But-1-ene-1,2,4-tricarboxylate => Homoisocitrate. Homoisocitrate <=> (Z)-But-1-ene-1,2,4-tricarboxylate + H2O (R04371, EC 4.2.1.114). Catalysed by methanogen homoaconitase large subunit: leuC_1; methanogen homoaconitase small subunit: dmdB_1.
  Alternative to steps 2-3: (R)-2-Hydroxybutane-1,2,4-tricarboxylate <=> Homoisocitrate (R09720, EC 4.2.1.114). Catalysed by methanogen homoaconitase large subunit: leuC_1; methanogen homoaconitase small subunit: dmdB_1.
4. Homoisocitrate => 2-Oxoadipate. Homoisocitrate + NAD+ <=> 2-Oxoadipate + CO2 + NADH + H+ (R01934, EC 1.1.1.87). Catalysed by methanogen homoisocitrate dehydrogenase: hicd_1 (MmiHf6_03260).
5. 2-Oxoadipate + Acetyl-CoA => (R)-(Homo)2-citrate. 2-Oxoadipate + Acetyl-CoA + H2O <=> (R)-(Homo)2-citrate + CoA (R08331, EC 2.3.3.-). Catalysed by methanogen homocitrate synthase: leuA_1.
6. (R)-(Homo)2-citrate => cis-(Homo)2-aconitate. (R)-(Homo)2-citrate <=> cis-(Homo)2-aconitate + H2O (R10392, EC 4.2.1.114). Catalysed by methanogen homoaconitase large subunit: leuC_1; methanogen homoaconitase small subunit: dmdB_1.
7. cis-(Homo)2-aconitate => (-)-threo-Iso(homo)2-citrate. cis-(Homo)2-aconitate + H2O <=> (-)-threo-Iso(homo)2-citrate (R10393, EC 4.2.1.114). Catalysed by methanogen homoaconitase large subunit: leuC_1; methanogen homoaconitase small subunit: dmdB_1.
  Alternative to steps 6-7: (R)-(Homo)2-citrate <=> (-)-threo-Iso(homo)2-citrate (R10391, EC 4.2.1.114). Catalysed by methanogen homoaconitase large subunit: leuC_1; methanogen homoaconitase small subunit: dmdB_1.
8. (-)-threo-Iso(homo)2-citrate => 2-Oxopimelate. (-)-threo-Iso(homo)2-citrate + NAD+ <=> 2-Oxopimelate + CO2 + NADH + H+ (R08214, EC 1.1.1.-). Catalysed by methanogen homoisocitrate dehydrogenase: hicd_1.
9. 2-Oxopimelate + Acetyl-CoA => (R)-(Homo)3-citrate. 2-Oxopimelate + Acetyl-CoA + H2O <=> (R)-(Homo)3-citrate + CoA (R08332, EC 2.3.3.-). Catalysed by methanogen homocitrate synthase: leuA_1.
10. (R)-(Homo)3-citrate => cis-(Homo)3-aconitate. (R)-(Homo)3-citrate <=> cis-(Homo)3-aconitate + H2O (R10395, EC 4.2.1.114). Catalysed by methanogen homoaconitase large subunit: leuC_1; methanogen homoaconitase small subunit: dmdB_1.
11. cis-(Homo)3-aconitate => (-)-threo-Iso(homo)3-citrate. cis-(Homo)3-aconitate + H2O <=> (-)-threo-Iso(homo)3-citrate (R10396, EC 4.2.1.114). Catalysed by methanogen homoaconitase large subunit: leuC_1; methanogen homoaconitase small subunit: dmdB_1.
  Alternative to steps 10-11: (R)-(Homo)3-citrate <=> (-)-threo-Iso(homo)3-citrate (R10394, EC 4.2.1.114). Catalysed by methanogen homoaconitase large subunit: leuC_1; methanogen homoaconitase small subunit: dmdB_1.
12. (-)-threo-Iso(homo)3-citrate => 2-Oxosuberate. (-)-threo-Iso(homo)3-citrate + NAD+ <=> 2-Oxosuberate + CO2 + NADH + H+ (R08215, EC 1.1.1.-). Catalysed by methanogen homoisocitrate dehydrogenase: hicd_1.

[F420 biosynthesis, archaea (module M00378, complete in this genome)]
1. 5-Amino-6-(1-D-ribitylamino)uracil => 5-Amino-5-(4-hydroxybenzyl)-6-(D-ribitylimino)-5,6-dihydrouracil. 5-Amino-6-(1-D-ribitylamino)uracil + L-Tyrosine + S-Adenosyl-L-methionine <=> 5-Amino-5-(4-hydroxybenzyl)-6-(D-ribitylimino)-5,6-dihydrouracil + Iminoglycine + L-Methionine + 5'-Deoxyadenosine (R12161, EC 2.5.1.147). Catalysed by 5-amino-6-(D-ribitylamino)uracil---L-tyrosine 4-hydroxyphenyl transferase: fbiC_2 (MmiHf6_10450).
2. 5-Amino-5-(4-hydroxybenzyl)-6-(D-ribitylimino)-5,6-dihydrouracil => 7,8-Didemethyl-8-hydroxy-5-deazariboflavin. 5-Amino-5-(4-hydroxybenzyl)-6-(D-ribitylimino)-5,6-dihydrouracil + S-Adenosyl-L-methionine <=> 7,8-Didemethyl-8-hydroxy-5-deazariboflavin + Ammonia + L-Methionine + 5'-Deoxyadenosine (R12162, EC 4.3.1.32). Catalysed by 7,8-didemethyl-8-hydroxy-5-deazariboflavin synthase: fbiC_1 (MmiHf6_01030).
3. New starting compound: (2S)-2-Phospholactate => (2S)-Lactyl-2-diphospho-5'-guanosine. (2S)-2-Phospholactate + GTP <=> (2S)-Lactyl-2-diphospho-5'-guanosine + Diphosphate (R09397, EC 2.7.7.68). Catalysed by 2-phospho-L-lactate/phosphoenolpyruvate guanylyltransferase: fbiD (MmiHf6_00870).
4. (2S)-Lactyl-2-diphospho-5'-guanosine + 7,8-Didemethyl-8-hydroxy-5-deazariboflavin => Coenzyme F420-0. 7,8-Didemethyl-8-hydroxy-5-deazariboflavin + (2S)-Lactyl-2-diphospho-5'-guanosine <=> Coenzyme F420-0 + GMP (R09398, EC 2.7.8.28). Catalysed by LPPG:FO 2-phospho-L-lactate transferase: fbiA (MmiHf6_15220).
5. Coenzyme F420-0 => Coenzyme F420-1. Coenzyme F420-0 + GTP + L-Glutamate <=> Coenzyme F420-1 + GDP + Orthophosphate (R09399, EC 6.3.2.31). Catalysed by coenzyme F420-0:L-glutamate ligase / coenzyme F420-1:gamma-L-glutamate ligase: fbiB_1 (MmiHf6_12340).
6. Coenzyme F420-1 => Coenzyme F420. Coenzyme F420-1 + GTP + L-Glutamate <=> Coenzyme F420 + GDP + Orthophosphate (R09400, EC 6.3.2.34). Catalysed by coenzyme F420-0:L-glutamate ligase / coenzyme F420-1:gamma-L-glutamate ligase: fbiB_1.

[Pyrimidine ribonucleotide biosynthesis, UMP => UDP/UTP,CDP/CTP (module M00052, complete in this genome)]
1. UMP <=> UDP. ATP + UMP <=> ADP + UDP (R00158, EC 2.7.4.22). Catalysed by uridylate kinase: pyrH (MmiHf6_06730).
2. UDP <=> UTP. ATP + UDP <=> ADP + UTP (R00156, EC 2.7.4.6). Catalysed by nucleoside-diphosphate kinase: ndk (MmiHf6_17830).
3. UTP => CTP. ATP + UTP + Ammonia <=> ADP + Orthophosphate + CTP (R00571, EC 6.3.4.2). Catalysed by CTP synthase: pyrG (MmiHf6_05190). Alternatively: ATP + UTP + L-Glutamine + H2O <=> ADP + Orthophosphate + CTP + L-Glutamate (R00573, EC 6.3.4.2). Catalysed by CTP synthase: pyrG.
4. CTP <=> CDP. ATP + CDP <=> ADP + CTP (R00570, EC 2.7.4.6). Catalysed by nucleoside-diphosphate kinase: ndk.

[Adenine ribonucleotide biosynthesis, IMP => ADP,ATP (module M00049, complete in this genome)]
1. IMP => N6-(1,2-Dicarboxyethyl)-AMP. GTP + IMP + L-Aspartate <=> GDP + Orthophosphate + N6-(1,2-Dicarboxyethyl)-AMP (R01135, EC 6.3.4.4). Catalysed by adenylosuccinate synthase: purA (MmiHf6_02420).
2. N6-(1,2-Dicarboxyethyl)-AMP => AMP. N6-(1,2-Dicarboxyethyl)-AMP <=> Fumarate + AMP (R01083, EC 4.3.2.2). Catalysed by adenylosuccinate lyase: purB (MmiHf6_14380).
3. AMP => ADP. ATP + AMP <=> 2 ADP (R00127, EC 2.7.4.3). Catalysed by adenylate kinase: adk (MmiHf6_13800); adenylate kinase: MmiHf6_02010.
4. ADP => ATP. ATP + NDP <=> ADP + Nucleoside triphosphate (R00331, EC 2.7.4.6). Catalysed by nucleoside-diphosphate kinase: ndk.

[Coenzyme F430 biosynthesis, sirohydrochlorin => coenzyme F430 (module M00836, complete in this genome)]
1. Sirohydrochlorin => Nickel-sirohydrochlorin. Sirohydrochlorin + Nickel(2+) <=> Nickel-sirohydrochlorin + 2 H+ (R11626, EC 4.99.1.11). Catalysed by sirohydrochlorin cobalto/nickelchelatase: MmiHf6_00840.
2. Nickel-sirohydrochlorin => Nickel-sirohydrochlorin a,c-diamide. Nickel-sirohydrochlorin + 2 ATP + 2 L-Glutamine + 2 H2O <=> Nickel-sirohydrochlorin a,c-diamide + 2 ADP + 2 L-Glutamate + 2 Orthophosphate (R11627, EC 6.3.5.12). Catalysed by Ni-sirohydrochlorin a,c-diamide synthase: cbiA_2 (MmiHf6_07000).
3. Nickel-sirohydrochlorin a,c-diamide => 15,17(3)-Seco-F430-17(3)-acid. ATP + Nickel-sirohydrochlorin a,c-diamide + 3 Reduced acceptor + H2O <=> ADP + Orthophosphate + 15,17(3)-Seco-F430-17(3)-acid + 3 Acceptor (R11628, EC 6.3.3.7). Catalysed by Ni-sirohydrochlorin a,c-diamide reductive cyclase subunit CfbC: nifH1 (MmiHf6_07010); Ni-sirohydrochlorin a,c-diamide reductive cyclase subunit CfbD: MmiHf6_07020.
4. 15,17(3)-Seco-F430-17(3)-acid => Coenzyme F430. 15,17(3)-Seco-F430-17(3)-acid + ATP <=> Coenzyme F430 + ADP + Orthophosphate (R11629, EC 6.4.1.9). Catalysed by coenzyme F430 synthetase: murD (MmiHf6_07030).

[Heme biosynthesis, archaea, siroheme => heme (module M00847, complete in this genome)]
1. Siroheme => 12,18-Didecarboxysiroheme. Siroheme <=> 12,18-Didecarboxysiroheme + 2 CO2 (R12000, EC 4.1.1.111). Catalysed by siroheme decarboxylase: MmiHf6_15980, MmiHf6_15990.
2. 12,18-Didecarboxysiroheme <=> Fe-coproporphyrin III (R12001). Catalysed by Fe-coproporphyrin III synthase: mftC (MmiHf6_03570).
3. Fe-coproporphyrin III => Heme. Fe-coproporphyrin III + 2 S-Adenosyl-L-methionine <=> Heme + 2 CO2 + 2 5'-Deoxyadenosine + 2 L-Methionine (R12002, EC 1.3.98.6). Catalysed by AdoMet-dependent heme synthase: pqqE_4 (MmiHf6_15970).

[Cobalamin biosynthesis, anaerobic, uroporphyrinogen III => sirohydrochlorin => cobyrinate a,c-diamide (module M00924, partly present)]
1. Uroporphyrinogen III => Precorrin 2. 2 S-Adenosyl-L-methionine + Uroporphyrinogen III <=> 2 S-Adenosyl-L-homocysteine + Precorrin 2 (R03194, EC 2.1.1.107). Catalysed by uroporphyrin-III C-methyltransferase: nasF (MmiHf6_04850).
2. Precorrin 2 => Sirohydrochlorin. Precorrin 2 + NAD+ <=> Sirohydrochlorin + NADH + H+ (R03947, EC 1.3.1.76). Catalysed by precorrin-2 dehydrogenase: cysG (MmiHf6_16000).
3. Sirohydrochlorin => Cobalt-sirohydrochlorin. Sirohydrochlorin + Cobalt ion <=> Cobalt-sirohydrochlorin + 2 H+ (R05807, EC 4.99.1.3). Catalysed by sirohydrochlorin cobalto/nickelchelatase: MmiHf6_00840.
4. Cobalt-sirohydrochlorin => Cobalt-factor III. Cobalt-sirohydrochlorin + S-Adenosyl-L-methionine <=> Cobalt-factor III + S-Adenosyl-L-homocysteine (R05808, EC 2.1.1.151). Catalysed by precorrin-2/cobalt-factor-2 C20-methyltransferase: MmiHf6_04670.
5. Cobalt-factor III => Cobalt-precorrin 4. S-Adenosyl-L-methionine + Cobalt-factor III + Reduced acceptor <=> S-Adenosyl-L-homocysteine + Cobalt-precorrin 4 + Acceptor (R11580, EC 2.1.1.272). Catalysed by precorrin-3B C17-methyltransferase / cobalt-factor III methyltransferase: MmiHf6_04710.
6. Cobalt-precorrin 4 => Cobalt-precorrin 5A. Cobalt-precorrin 4 + S-Adenosyl-L-methionine <=> Cobalt-precorrin 5A + S-Adenosyl-L-homocysteine (R05810, EC 2.1.1.271). Catalysed by precorrin-4/cobalt-precorrin-4 C11-methyltransferase: cbiF (MmiHf6_04680).
7. Cobalt-precorrin 5A => Cobalt-precorrin 5B. Cobalt-precorrin 5A + H2O <=> Cobalt-precorrin 5B + Acetaldehyde (R07772, EC 3.7.1.12). Catalysed by cobalt-precorrin 5A hydrolase: MmiHf6_04690.
8. Cobalt-precorrin 5B => Cobalt-precorrin 6. Cobalt-precorrin 5B + S-Adenosyl-L-methionine <=> Cobalt-precorrin 6 + S-Adenosyl-L-homocysteine (R07773, EC 2.1.1.195). Catalysed by cobalt-precorrin-5B (C1)-methyltransferase: cbiD (MmiHf6_04730).
9. Cobalt-precorrin 6 => Cobalt-dihydro-precorrin 6. Reaction R05812.
10. Cobalt-dihydro-precorrin 6 => Cobalt-precorrin 7. Cobalt-dihydro-precorrin 6 + S-Adenosyl-L-methionine <=> Cobalt-precorrin 7 + S-Adenosyl-L-homocysteine + CO2 (R07774, EC 2.1.1.196). Catalysed by cobalt-precorrin-6B (C15)-methyltransferase: cbiET (MmiHf6_04660).
11. Cobalt-precorrin 7 => Cobalt-precorrin 8. Cobalt-precorrin 7 + S-Adenosyl-L-methionine <=> Cobalt-precorrin 8 + S-Adenosyl-L-homocysteine (R07775, EC 2.1.1.289). Catalysed by cobalt-precorrin-7 (C5)-methyltransferase: MmiHf6_04750.
12. Cobalt-precorrin 8 <=> Cobyrinate (R05814, EC 5.4.99.60). Catalysed by precorrin-8X/cobalt-precorrin-8 methylmutase: MmiHf6_04720, MmiHf6_06020.
13. Cobyrinate => Cob(II)yrinate a,c diamide. Cobyrinate + 2 L-Glutamine + 2 ATP + 2 H2O <=> Cob(II)yrinate a,c diamide + 2 L-Glutamate + 2 ADP + 2 Orthophosphate (R05815, EC 6.3.5.11). Catalysed by cobyrinic acid a,c-diamide synthase: cbiA_1 (MmiHf6_00050).

[Heme biosynthesis, plants and bacteria, glutamate => heme (module M00121, partly present)]
1. L-Glutamate => L-Glutamyl-tRNA(Glu). tRNA(Glu) + L-Glutamate + ATP <=> L-Glutamyl-tRNA(Glu) + Diphosphate + AMP (R05578, EC 6.1.1.17). Catalysed by glutamyl-tRNA synthetase: glnS (MmiHf6_08700).
2. L-Glutamyl-tRNA(Glu) => (S)-4-Amino-5-oxopentanoate. L-Glutamyl-tRNA(Glu) + NADPH + H+ <=> (S)-4-Amino-5-oxopentanoate + tRNA(Glu) + NADP+ (R04109, EC 1.2.1.70). Catalysed by glutamyl-tRNA reductase: hemA (MmiHf6_16030).
3. (S)-4-Amino-5-oxopentanoate => 5-Aminolevulinate. 5-Aminolevulinate <=> (S)-4-Amino-5-oxopentanoate (R02272, EC 5.4.3.8). Catalysed by glutamate-1-semialdehyde 2,1-aminomutase: hemL (MmiHf6_15700).
4. 5-Aminolevulinate => Porphobilinogen. 2 5-Aminolevulinate <=> Porphobilinogen + 2 H2O (R00036, EC 4.2.1.24). Catalysed by porphobilinogen synthase: hemB (MmiHf6_15710).
5. Porphobilinogen => Hydroxymethylbilane. 4 Porphobilinogen + H2O <=> Hydroxymethylbilane + 4 Ammonia (R00084, EC 2.5.1.61). Catalysed by hydroxymethylbilane synthase: hemC (MmiHf6_15680).
6. Hydroxymethylbilane => Uroporphyrinogen III. Hydroxymethylbilane <=> Uroporphyrinogen III + H2O (R03165, EC 4.2.1.75). Catalysed by uroporphyrinogen-III synthase: MmiHf6_04840.
7. Uroporphyrinogen III => Coproporphyrinogen III. Uroporphyrinogen III <=> Coproporphyrinogen III + 4 CO2 (R03197, EC 4.1.1.37). Catalysed by uroporphyrinogen decarboxylase: hemE_3 (MmiHf6_03580).
8. Coproporphyrinogen III => Protoporphyrinogen IX. Reaction R03220 or R06895.
9. Protoporphyrinogen IX => Protoporphyrin. Reaction R03222 or R09489 or R12605.
10. Protoporphyrin => Heme. Reaction R00310.

[Cobalamin biosynthesis, aerobic, uroporphyrinogen III => precorrin 2 => cobyrinate a,c-diamide (module M00925, partly present)]
1. Uroporphyrinogen III => Precorrin 2. Reaction R03194 (nasF), as in step 1 of module M00924.
2. Precorrin 2 => Precorrin 3A. S-Adenosyl-L-methionine + Precorrin 2 <=> S-Adenosyl-L-homocysteine + Precorrin 3A + H+ (R03948, EC 2.1.1.130). Catalysed by precorrin-2/cobalt-factor-2 C20-methyltransferase: MmiHf6_04670.
3. Precorrin 3A => Precorrin 3B. Reaction R05217.
4. Precorrin 3B => Precorrin 4. S-Adenosyl-L-methionine + Precorrin 3B <=> S-Adenosyl-L-homocysteine + Precorrin 4 (R05180, EC 2.1.1.131). Catalysed by precorrin-3B C17-methyltransferase / cobalt-factor III methyltransferase: MmiHf6_04710.
5. Precorrin 4 => Precorrin 5. S-Adenosyl-L-methionine + Precorrin 4 <=> S-Adenosyl-L-homocysteine + Precorrin 5 (R05181, EC 2.1.1.133). Catalysed by precorrin-4/cobalt-precorrin-4 C11-methyltransferase: cbiF.
6. Precorrin 5 => Precorrin 6X. Reaction R05219.
7. Precorrin 6X => Precorrin 6Y. Reaction R05150.
8. Precorrin 6Y => Precorrin 8X. Reaction R05149.
9. Precorrin 8X <=> Hydrogenobyrinate (R05177, EC 5.4.99.61). Catalysed by precorrin-8X/cobalt-precorrin-8 methylmutase: MmiHf6_04720, MmiHf6_06020.
10. Hydrogenobyrinate => Hydrogenobyrinate a,c diamide. Hydrogenobyrinate + 2 L-Glutamine + 2 ATP + 2 H2O <=> Hydrogenobyrinate a,c diamide + 2 Orthophosphate + 2 L-Glutamate + 2 ADP (R05224, EC 6.3.5.9). Catalysed by cobyrinic acid a,c-diamide synthase: cbiA_1.
11. Hydrogenobyrinate a,c diamide => Cob(II)yrinate a,c diamide. Hydrogenobyrinate a,c diamide + Cobalt ion + ATP + H2O <=> Cob(II)yrinate a,c diamide + Orthophosphate + ADP + H+ (R05227, EC 6.6.1.2). Catalysed by cobaltochelatase CobN: MmiHf6_05850, cobN (MmiHf6_17870).

[De novo pyrimidine biosynthesis, glutamine (+ PRPP) => UMP (module M00051, partly present)]
1. L-Glutamine => Carbamoyl phosphate. 2 ATP + L-Glutamine + HCO3- + H2O <=> 2 ADP + Orthophosphate + L-Glutamate + Carbamoyl phosphate (R00575, EC 6.3.5.5). Catalysed by carbamoyl-phosphate synthase large subunit: carB (MmiHf6_06570).
2. Carbamoyl phosphate => N-Carbamoyl-L-aspartate. Carbamoyl phosphate + L-Aspartate <=> Orthophosphate + N-Carbamoyl-L-aspartate (R01397, EC 2.1.3.2). Catalysed by aspartate carbamoyltransferase catalytic subunit: pyrB (MmiHf6_08370); aspartate carbamoyltransferase regulatory subunit: pyrI (MmiHf6_08360).
3. N-Carbamoyl-L-aspartate => (S)-Dihydroorotate. (S)-Dihydroorotate + H2O <=> N-Carbamoyl-L-aspartate (R01993, EC 3.5.2.3). Catalysed by dihydroorotase: lhyD (MmiHf6_17350).
4. (S)-Dihydroorotate => Orotate. (S)-Dihydroorotate + NAD+ <=> Orotate + H+ + NADH (R01869, EC 1.3.1.14). Catalysed by dihydroorotate dehydrogenase electron transfer subunit: pyrK (MmiHf6_15660); dihydroorotate dehydrogenase (NAD+) catalytic subunit: pyrD_2 (MmiHf6_15670).
5. Orotate + 5-Phospho-alpha-D-ribose 1-diphosphate => Orotidine 5'-phosphate. Orotidine 5'-phosphate + Diphosphate <=> Orotate + 5-Phospho-alpha-D-ribose 1-diphosphate (R01870, EC 2.4.2.10). Catalysed by orotate phosphoribosyltransferase: pyrE_2 (MmiHf6_07200).
6. Orotidine 5'-phosphate => UMP. Orotidine 5'-phosphate <=> UMP + CO2 (R00965, EC 4.1.1.23). Catalysed by orotidine-5'-phosphate decarboxylase: pyrF (MmiHf6_10550).

[Thiamine biosynthesis, prokaryotes, AIR (+ DXP/tyrosine) => TMP/TPP (module M00127, partly present)]
1. Sulfur-carrier protein => Adenylyl-[sulfur-carrier protein]. Reaction R07459.
2. Adenylyl-[sulfur-carrier protein] => Thiocarboxy-[sulfur-carrier protein]. [Enzyme]-S-sulfanylcysteine + Adenylyl-[sulfur-carrier protein] + Reduced acceptor <=> AMP + Thiocarboxy-[sulfur-carrier protein] + [Enzyme]-cysteine + Acceptor (R07461, EC 2.8.1.4). Catalysed by tRNA uracil 4-sulfurtransferase: thiI (MmiHf6_03630).
3. New starting compound: L-Tyrosine => Iminoglycine. Reaction R10246.
4. 1-Deoxy-D-xylulose 5-phosphate + Iminoglycine + Thiocarboxy-[sulfur-carrier protein] => 2-[(2R,5Z)-2-Carboxy-4-methylthiazol-5(2H)-ylidene]ethyl phosphate. Reaction R10247.
5. 2-[(2R,5Z)-2-Carboxy-4-methylthiazol-5(2H)-ylidene]ethyl phosphate => 2-(2-Carboxy-4-methylthiazol-5-yl)ethyl phosphate. Reaction R09977.
6. New starting compound: Aminoimidazole ribotide => 4-Amino-2-methyl-5-(phosphooxymethyl)pyrimidine. Aminoimidazole ribotide + S-Adenosyl-L-methionine <=> 4-Amino-2-methyl-5-(phosphooxymethyl)pyrimidine + 5'-Deoxyadenosine + L-Methionine + Formate + CO (R03472, EC 4.1.99.17). Catalysed by phosphomethylpyrimidine synthase: bzaF_1 (MmiHf6_14310), bzaF_2 (MmiHf6_16130).
7. 4-Amino-2-methyl-5-(phosphooxymethyl)pyrimidine => 4-Amino-5-hydroxymethyl-2-methylpyrimidine diphosphate. ATP + 4-Amino-2-methyl-5-(phosphooxymethyl)pyrimidine <=> ADP + 4-Amino-5-hydroxymethyl-2-methylpyrimidine diphosphate (R04509, EC 2.7.4.7). Catalysed by hydroxymethylpyrimidine kinase / phosphomethylpyrimidine kinase / thiamine-phosphate diphosphorylase: pdxK (MmiHf6_02060).
8. 4-Amino-5-hydroxymethyl-2-methylpyrimidine diphosphate + 2-(2-Carboxy-4-methylthiazol-5-yl)ethyl phosphate => Thiamin monophosphate. 4-Amino-5-hydroxymethyl-2-methylpyrimidine diphosphate + 2-(2-Carboxy-4-methylthiazol-5-yl)ethyl phosphate <=> Thiamin monophosphate + Diphosphate + CO2 (R10712, EC 2.5.1.3). Catalysed by thiamine-phosphate pyrophosphorylase: thiE_1 (MmiHf6_04800), thiE_2 (MmiHf6_06740); hydroxymethylpyrimidine kinase / phosphomethylpyrimidine kinase / thiamine-phosphate diphosphorylase: pdxK.
9. Thiamin monophosphate => Thiamin diphosphate. ATP + Thiamin monophosphate <=> ADP + Thiamin diphosphate (R00617, EC 2.7.4.16). Catalysed by thiamine-monophosphate kinase: thiL_3 (MmiHf6_10190).

[NAD biosynthesis, aspartate => quinolinate => NAD (module M00115, partly present)]
1. L-Aspartate => Iminoaspartate. L-Aspartate + NAD+ <=> Iminoaspartate + NADH + H+ (R07410, EC 1.4.1.21). Catalysed by aspartate dehydrogenase: nadX (MmiHf6_10980). Alternatively: L-Aspartate + NADP+ <=> Iminoaspartate + NADPH + H+ (R07407, EC 1.4.1.21). Catalysed by aspartate dehydrogenase: nadX.
2. Iminoaspartate => Quinolinate. Quinolinate + 2 H2O + Orthophosphate <=> Iminoaspartate + Glycerone phosphate (R04292, EC 2.5.1.72). Catalysed by quinolinate synthase: nadA (MmiHf6_10960).
3. Quinolinate => Nicotinate D-ribonucleotide. Nicotinate D-ribonucleotide + Diphosphate + CO2 <=> Quinolinate + 5-Phospho-alpha-D-ribose 1-diphosphate (R03348, EC 2.4.2.19). Catalysed by nicotinate-nucleotide pyrophosphorylase (carboxylating): nadC (MmiHf6_10990).
4. Nicotinate D-ribonucleotide => Deamino-NAD+. Reaction R03005.
5. Deamino-NAD+ => NAD+. ATP + Deamino-NAD+ + Ammonia <=> AMP + Diphosphate + NAD+ (R00189, EC 6.3.1.5). Catalysed by NAD+ synthase: nadE (MmiHf6_17090).

[Riboflavin biosynthesis, fungi, GTP => riboflavin/FMN/FAD (module M00911, partly present)]
1. GTP => 2,5-Diamino-6-(5-phospho-D-ribosylamino)pyrimidin-4(3H)-one. Reaction R00425.
2. 2,5-Diamino-6-(5-phospho-D-ribosylamino)pyrimidin-4(3H)-one => 2,5-Diamino-6-(5-phospho-D-ribitylamino)pyrimidin-4(3H)-one. 2,5-Diamino-6-(5-phospho-D-ribosylamino)pyrimidin-4(3H)-one + NADH + H+ <=> 2,5-Diamino-6-(5-phospho-D-ribitylamino)pyrimidin-4(3H)-one + NAD+ (R09375, EC 1.1.1.302). Catalysed by 2,5-diamino-6-(ribosylamino)-4(3H)-pyrimidinone 5'-phosphate reductase: ribD2 (MmiHf6_06000). Alternatively: 2,5-Diamino-6-(5-phospho-D-ribosylamino)pyrimidin-4(3H)-one + NADPH + H+ <=> 2,5-Diamino-6-(5-phospho-D-ribitylamino)pyrimidin-4(3H)-one + NADP+ (R09376, EC 1.1.1.302). Catalysed by 2,5-diamino-6-(ribosylamino)-4(3H)-pyrimidinone 5'-phosphate reductase: ribD2.
3. 2,5-Diamino-6-(5-phospho-D-ribitylamino)pyrimidin-4(3H)-one => 5-Amino-6-(5'-phospho-D-ribitylamino)uracil. Reaction R09377.
4. 5-Amino-6-(5'-phospho-D-ribitylamino)uracil => 5-Amino-6-(1-D-ribitylamino)uracil. Reaction R07280.
5. New starting compound: D-Ribulose 5-phosphate => L-3,4-Dihydroxybutan-2-one 4-phosphate. D-Ribulose 5-phosphate <=> L-3,4-Dihydroxybutan-2-one 4-phosphate + Formate (R07281, EC 4.1.99.12). Catalysed by 3,4-dihydroxy 2-butanone 4-phosphate synthase: ribB (MmiHf6_15770).
6. 5-Amino-6-(1-D-ribitylamino)uracil + L-3,4-Dihydroxybutan-2-one 4-phosphate => 6,7-Dimethyl-8-(D-ribityl)lumazine. 5-Amino-6-(1-D-ribitylamino)uracil + L-3,4-Dihydroxybutan-2-one 4-phosphate <=> 6,7-Dimethyl-8-(D-ribityl)lumazine + 2 H2O + Orthophosphate (R04457, EC 2.5.1.78). Catalysed by 6,7-dimethyl-8-ribityllumazine synthase: ribH_1 (MmiHf6_07050).
7. 6,7-Dimethyl-8-(D-ribityl)lumazine => Riboflavin. 2 6,7-Dimethyl-8-(D-ribityl)lumazine <=> Riboflavin + 5-Amino-6-(1-D-ribitylamino)uracil (R00066, EC 2.5.1.9). Catalysed by riboflavin synthase: ribH_2 (MmiHf6_07090).
8. Riboflavin => FMN. Reaction R00549.
9. FMN => FAD. Reaction R00161.

[Coenzyme A biosynthesis, archaea, 2-oxoisovalerate => 4-phosphopantoate => CoA (module M00914, partly present)]
1. 3-Methyl-2-oxobutanoic acid => 2-Dehydropantoate. Reaction R01226.
2. 2-Dehydropantoate => (R)-Pantoate. Reaction R02472.
3. (R)-Pantoate => (R)-4-Phosphopantoate. ATP + (R)-Pantoate <=> ADP + (R)-4-Phosphopantoate (R09378, EC 2.7.1.169). Catalysed by pantoate kinase: MmiHf6_01740.
4. (R)-4-Phosphopantoate => D-4'-Phosphopantothenate. ATP + (R)-4-Phosphopantoate + beta-Alanine <=> AMP + Diphosphate + D-4'-Phosphopantothenate (R09379, EC 6.3.2.36). Catalysed by 4-phosphopantoate---beta-alanine ligase: MmiHf6_01990.
5. D-4'-Phosphopantothenate => (R)-4'-Phosphopantothenoyl-L-cysteine. CTP + D-4'-Phosphopantothenate + L-Cysteine <=> CMP + Diphosphate + (R)-4'-Phosphopantothenoyl-L-cysteine (R04231, EC 6.3.2.5). Catalysed by phosphopantothenoylcysteine decarboxylase / phosphopantothenate---cysteine ligase: coaBC_1 (MmiHf6_01730).
6. (R)-4'-Phosphopantothenoyl-L-cysteine => Pantetheine 4'-phosphate. (R)-4'-Phosphopantothenoyl-L-cysteine <=> Pantetheine 4'-phosphate + CO2 (R03269, EC 4.1.1.36). Catalysed by phosphopantothenoylcysteine decarboxylase / phosphopantothenate---cysteine ligase: coaBC_1.
7. Pantetheine 4'-phosphate => Dephospho-CoA. ATP + Pantetheine 4'-phosphate <=> Diphosphate + Dephospho-CoA (R03035, EC 2.7.7.3). Catalysed by pantetheine-phosphate adenylyltransferase: MmiHf6_18190.
8. Dephospho-CoA => CoA. GTP + Dephospho-CoA <=> GDP + CoA (R12608, EC 2.7.1.237). Catalysed by GTP-dependent dephospho-CoA kinase: MmiHf6_07910.

[C1-unit interconversion, prokaryotes (module M00140, partly present)]
1. Tetrahydrofolate => 5,10-Methylenetetrahydrofolate. 5,10-Methylenetetrahydrofolate + Glycine + H2O <=> Tetrahydrofolate + L-Serine (R00945, EC 2.1.2.1). Catalysed by glycine hydroxymethyltransferase: glyA (MmiHf6_18140).
2. 5,10-Methylenetetrahydrofolate <=> 5,10-Methenyltetrahydrofolate. 5,10-Methylenetetrahydrofolate + NADP+ <=> 5,10-Methenyltetrahydrofolate + NADPH (R01220, EC 1.5.1.5). Catalysed by methylenetetrahydrofolate dehydrogenase (NADP+) / methenyltetrahydrofolate cyclohydrolase: folD (MmiHf6_18130).
3. 5,10-Methenyltetrahydrofolate <=> 10-Formyltetrahydrofolate. 5,10-Methenyltetrahydrofolate + H2O <=> 10-Formyltetrahydrofolate + H+ (R01655, EC 3.5.4.9). Catalysed by methylenetetrahydrofolate dehydrogenase (NADP+) / methenyltetrahydrofolate cyclohydrolase: folD.
4. 10-Formyltetrahydrofolate => Tetrahydrofolate. Reaction R00943.

[Further reactions]
  3-Ketoglutaryl-[acp] methyl ester => 3-Hydroxyglutaryl-[acp] methyl ester. 3-Ketoglutaryl-[acp] methyl ester + NADPH + H+ <=> 3-Hydroxyglutaryl-[acp] methyl ester + NADP+ (R10116, EC 1.1.1.100). Catalysed by 3-oxoacyl-[acyl-carrier protein] reductase: fabG (MmiHf6_14110).
  3-Ketopimeloyl-[acp] methyl ester => 3-Hydroxypimeloyl-[acp] methyl ester. 3-Ketopimeloyl-[acp] methyl ester + NADPH + H+ <=> 3-Hydroxypimeloyl-[acp] methyl ester + NADP+ (R10120, EC 1.1.1.100). Catalysed by 3-oxoacyl-[acyl-carrier protein] reductase: fabG.
  4-Hydroxy-3-polyprenylbenzoate => 2-Polyprenylphenol. 2-Polyprenylphenol + CO2 <=> 4-Hydroxy-3-polyprenylbenzoate (R04985, EC 4.1.1.98). Catalysed by flavin prenyltransferase: ubiX (MmiHf6_09790).
  Adenosyl cobyrinate a,c diamide => Adenosyl cobyrinate hexaamide. Adenosyl cobyrinate a,c diamide + 4 L-Glutamine + 4 ATP + 4 H2O <=> Adenosyl cobyrinate hexaamide + 4 L-Glutamate + 4 Orthophosphate + 4 ADP (R05225, EC 6.3.5.10). Catalysed by adenosylcobyric acid synthase: cobQ (MmiHf6_03830).
  Adenosyl cobyrinate hexaamide => Adenosyl cobinamide. ATP + Adenosyl cobyrinate hexaamide + (R)-1-Aminopropan-2-ol <=> ADP + Orthophosphate + Adenosyl cobinamide (R07302, EC 6.3.1.10). Catalysed by adenosylcobinamide-phosphate synthase: cobD (MmiHf6_16990).
  Adenosyl cobyrinate hexaamide => Adenosyl cobinamide phosphate. Adenosyl cobyrinate hexaamide + D-1-Aminopropan-2-ol O-phosphate + ATP <=> Adenosyl cobinamide phosphate + ADP + Orthophosphate (R06529, EC 6.3.1.10). Catalysed by adenosylcobinamide-phosphate synthase: cobD.
  Adenosine-GDP-cobinamide + alpha-Ribazole => Cobamide coenzyme. Cobamide coenzyme + GMP <=> Adenosine-GDP-cobinamide + alpha-Ribazole (R05223, EC 2.7.8.26). Catalysed by adenosylcobinamide-GDP ribazoletransferase: cobS (MmiHf6_17010).
  D-Mannose 1-phosphate => GDP-mannose. GTP + D-Mannose 1-phosphate <=> Diphosphate + GDP-mannose (R00885, EC 2.7.7.13). Catalysed by mannose-1-phosphate guanylyltransferase: cugP (MmiHf6_01080).
  6-(Hydroxymethyl)-7,8-dihydropterin => Dihydropteroate. 6-(Hydroxymethyl)-7,8-dihydropterin + 4-Aminobenzoate <=> Dihydropteroate + H2O (R03066, EC 2.5.1.15). Catalysed by dihydropteroate synthase: folP (MmiHf6_18120).
  6-Hydroxymethyl-7,8-dihydropterin diphosphate => Dihydropteroate. 6-Hydroxymethyl-7,8-dihydropterin diphosphate + 4-Aminobenzoate <=> Diphosphate + Dihydropteroate (R03067, EC 2.5.1.15). Catalysed by dihydropteroate synthase: folP.
  L-Tyrosine => Tyramine. L-Tyrosine <=> Tyramine + CO2 (R00736, EC 4.1.1.25). Catalysed by tyrosine decarboxylase / aspartate 1-decarboxylase: gadA (MmiHf6_12130).
  L-Valine <=> 3-Methyl-2-oxobutanoic acid. L-Valine + 2-Oxoglutarate <=> 3-Methyl-2-oxobutanoic acid + L-Glutamate (R01214, EC 2.6.1.42). Catalysed by branched-chain amino acid aminotransferase: MmiHf6_11070.
  L-Aspartate => beta-Alanine. L-Aspartate <=> beta-Alanine + CO2 (R00489, EC 4.1.1.11). Catalysed by tyrosine decarboxylase / aspartate 1-decarboxylase: gadA.
  4-Methyl-5-(2-phosphooxyethyl)thiazole + 4-Amino-5-hydroxymethyl-2-methylpyrimidine diphosphate => Thiamin monophosphate. 4-Amino-5-hydroxymethyl-2-methylpyrimidine diphosphate + 4-Methyl-5-(2-phosphooxyethyl)thiazole <=> Diphosphate + Thiamin monophosphate (R03223, EC 2.5.1.3). Catalysed by thiamine-phosphate pyrophosphorylase: thiE_1, thiE_2; hydroxymethylpyrimidine kinase / phosphomethylpyrimidine kinase / thiamine-phosphate diphosphorylase: pdxK.
  NAD+ => NADP+. ATP + NAD+ <=> ADP + NADP+ (R00104, EC 2.7.1.23). Catalysed by NAD+ kinase: nadK (MmiHf6_05010).
  4-Amino-5-hydroxymethyl-2-methylpyrimidine => 4-Amino-2-methyl-5-(phosphooxymethyl)pyrimidine. ATP + 4-Amino-5-hydroxymethyl-2-methylpyrimidine <=> ADP + 4-Amino-2-methyl-5-(phosphooxymethyl)pyrimidine (R03471, EC 2.7.1.49). Catalysed by hydroxymethylpyrimidine kinase / phosphomethylpyrimidine kinase / thiamine-phosphate diphosphorylase: pdxK.
  5-(2-Hydroxyethyl)-4-methylthiazole => 4-Methyl-5-(2-phosphooxyethyl)thiazole. ATP + 5-(2-Hydroxyethyl)-4-methylthiazole <=> ADP + 4-Methyl-5-(2-phosphooxyethyl)thiazole (R04448, EC 2.7.1.50). Catalysed by hydroxyethylthiazole kinase: thiM_1 (MmiHf6_04810), thiM_2 (MmiHf6_06760).
  L-Methionine => S-Adenosyl-L-methionine. Orthophosphate + Diphosphate + S-Adenosyl-L-methionine <=> ATP + L-Methionine + H2O (R00177, EC 2.5.1.6). Catalysed by S-adenosylmethionine synthetase: mat (MmiHf6_07970).
  Nicotinate => Nicotinate D-ribonucleotide. Nicotinate D-ribonucleotide + Diphosphate + ADP + Orthophosphate <=> Nicotinate + 5-Phospho-alpha-D-ribose 1-diphosphate + ATP + H2O + H+ (R01724, EC 6.3.4.21). Catalysed by nicotinate phosphoribosyltransferase: MmiHf6_03450.

[Modules complete in this genome]
  Adenine ribonucleotide biosynthesis, IMP => ADP,ATP (M00049)
  Pyrimidine ribonucleotide biosynthesis, UMP => UDP/UTP,CDP/CTP (M00052)
  F420 biosynthesis, archaea (M00378)
  2-Oxocarboxylic acid chain extension, 2-oxoglutarate => 2-oxoadipate => 2-oxopimelate => 2-oxosuberate (M00608)
  Heme biosynthesis, archaea, siroheme => heme (M00847)
  Coenzyme F430 biosynthesis, sirohydrochlorin => coenzyme F430 (M00836)
